One subsystem of KBase model GCF_001499655.1, a genome-scale metabolic model of Candidatus Protochlamydia naegleriophila: 3 reactions and 3 genes.
The model file names no subsystems; reactions are grouped by the subsystem or pathway that their identifiers have in BiGG, VMH, KEGG or MetaCyc, so a group may be only a fragment of its pathway.

1. Sedoheptulose 1,7-bisphosphate D-glyceraldehyde-3-phosphate-lyase, EC 4.1.2.-, 4.1.2.13
   Sedoheptulose 1,7-bisphosphate <-> Glycerone-phosphate + D-Erythrose4-phosphate  (cytosol)
   Genes: PNK_RS05560

2. D-Fructose 6-phosphate:D-glyceraldehyde-3-phosphate glycolaldehyde transferase, EC 2.2.1.1
   D-fructose-6-phosphate + Glyceraldehyde3-phosphate <-> D-Xylulose5-phosphate + D-Erythrose4-phosphate  (cytosol)
   Genes: PNK_RS10230

3. D-fructose-6-phosphate D-erythrose-4-phosphate-lyase (adding phosphate; acetyl-phosphate-forming), EC 4.1.2.22
   Phosphate + D-fructose-6-phosphate -> H2O + Acetylphosphate + D-Erythrose4-phosphate  (cytosol)
   Genes: PNK_RS11965

Subsystem: Carbon fixation in photosynthetic organisms